# Cardiolipin Biosynthesis CL(18:4(6Z,9Z,12Z,15Z)/18:4(6Z,9Z,12Z,15Z)/18:1(9Z)/20:5(5Z,8Z,11Z,14Z,17Z)) (SMP0220088)

Organism: Homo sapiens
Category: Metabolite Pathway / Metabolic

## Summary
Cardiolipin (CL) is an important component of the inner mitochondrial membrane where it constitutes about 20% of the total lipid composition. It is essential for the optimal function of numerous enzymes that are involved in mitochondrial energy metabolism (Wikipedia). Cardiolipin biosynthesis occurs mainly in the mitochondria, but there also exists an alternative synthesis route for CDP-diacylglycerol that takes place in the endoplasmic reticulum. This second route may supplement this pathway. All membrane-localized enzymes are coloured dark green in the image. First, dihydroxyacetone phosphate (or glycerone phosphate) from glycolysis is used by the cytosolic enzyme glycerol-3-phosphate dehydrogenase [NAD(+)] to synthesize sn-glycerol 3-phosphate. Second, the mitochondrial outer membrane enzyme glycerol-3-phosphate acyltransferase esterifies an acyl-group to the sn-1 position of sn-glycerol 3-phosphate to form 1-acyl-sn-glycerol 3-phosphate (lysophosphatidic acid or LPA). Third, the enzyme 1-acyl-sn-glycerol-3-phosphate acyltransferase converts LPA into phosphatidic acid (PA or 1,2-diacyl-sn-glycerol 3-phosphate) by esterifying an acyl-group to the sn-2 position of the glycerol backbone. PA is then transferred to the inner mitochondrial membrane to continue cardiolipin synthesis. Fourth, magnesium-dependent phosphatidate cytidylyltransferase catalyzes the conversion of PA into CDP-diacylglycerol. Fifth, CDP-diacylglycerol--glycerol-3-phosphate 3-phosphatidyltransferase synthesizes phosphatidylglycerophosphate (PGP). Sixth, phosphatidylglycerophosphatase and protein-tyrosine phosphatase dephosphorylates PGP to form phosphatidylglycerol (PG). Last, cardiolipin synthase catalyzes the synthesis of cardiolipin by transferring a phosphatidyl group from a second CDP-diacylglycerol to PG. It requires a divalent metal cation cofactor.

## Proteins
Glycerol-3-phosphate dehydrogenase [NAD(+)], cytoplasmic (GPD1, P21695); 1-Acyl-sn-glycerol-3-phosphate acyltransferase epsilon (AGPAT5, Q9NUQ2); Phosphatidate cytidylyltransferase 2 (CDS2, O95674); CDP-diacylglycerol--glycerol-3-phosphate 3-phosphatidyltransferase, mitochondrial (PGS1, Q32NB8); Phosphatidylglycerophosphatase and protein-tyrosine phosphatase 1 (PTPMT1, Q8WUK0); Cardiolipin synthase (CRLS1, Q9UJA2); Glycerol-3-phosphate acyltransferase

## Genes in the diagram
GPAM

## Metabolites
CDP-DG(18:1(9Z)/20:5(5Z,8Z,11Z,14Z,17Z)); Coenzyme A; Cytidine monophosphate; Cytidine triphosphate; Dihydroxyacetone phosphate; Glycerol 3-phosphate; Hydrogen Ion; LysoPA(18:4(6Z,9Z,12Z,15Z)/0:0); NAD; NADH; PA(18:4(6Z,9Z,12Z,15Z)/18:4(6Z,9Z,12Z,15Z)); PG(16:0/16:0); Phosphate; Pyrophosphate; Stearidonoyl-CoA; Water

## Reactions among these elements
1. Dihydroxyacetone phosphate + NADH => Glycerol 3-phosphate + NAD; enzyme: Glycerol-3-phosphate dehydrogenase [NAD(+)], cytoplasmic (GPD1)
2. Stearidonoyl-CoA + Glycerol 3-phosphate => Coenzyme A + LysoPA(18:4(6Z,9Z,12Z,15Z)/0:0); enzyme: Glycerol-3-phosphate acyltransferase (GPAM)
3. LysoPA(18:4(6Z,9Z,12Z,15Z)/0:0) + Stearidonoyl-CoA => Coenzyme A + PA(18:4(6Z,9Z,12Z,15Z)/18:4(6Z,9Z,12Z,15Z)); enzyme: 1-Acyl-sn-glycerol-3-phosphate acyltransferase epsilon

## References
PMID 16678169, PMID 21173190, PMID 22409430, PMID 18238778, PMID 24549054, PMID 7772607, PMID 14702039, PMID 17974005